GCF_964251955.1 (pascalaldo/bigg_models_data): Lipid Metabolism
Organism: an organism or community that the file does not name
3 reactions and 3 genes.
The model file names no subsystems; reactions are grouped by the subsystem or pathway that their identifiers have in BiGG, VMH, KEGG or MetaCyc, so a group may be only a fragment of its pathway.

reaction | equation | compartment | EC | gene rule | PMID
GLYCK_1: Glycerate kinase | ATP + (R)-Glycerate => 3-Phospho-D-glycerate + ADP + H+ | cytosol | - | CLOINNGCF_964251955_17255 | -
GLYK1: Glycerol kinase (reversible) | ATP + Glycerol => ADP + Glycerol 3-phosphate + H+ | cytosol | - | CLOINNGCF_964251955_01745 | -
NADDPp_1: NAD diphosphatase, peroxisomal | H2O + Nicotinamide adenine dinucleotide <=> AMP + NMN + 2 H+ | cytosol | - | CLOINNGCF_964251955_14520 | -

Genes: CLOINNGCF_964251955_17255, CLOINNGCF_964251955_01745, CLOINNGCF_964251955_14520